AGORA 1.03 Lactobacillus johnsonii NCC 533: Nucleotide salvage pathway
Organism: Lactobacillus johnsonii NCC 533
4 reactions and 7 genes.

1. Adenine Phosphoribosyltransferase, EC 2.4.2.7, 2.4.2.8
   Adenine + 5-Phospho-alpha-D-ribose 1-diphosphate => AMP + Diphosphate  (cytosol)
   Genes: 257314.11.peg.220 or 257314.11.peg.1305

2. Guanine Phosphoribosyltransferase, EC 2.4.2.22, 2.4.2.7, 2.4.2.8
   Guanine + 5-Phospho-alpha-D-ribose 1-diphosphate => GMP + Diphosphate  (cytosol)
   Genes: 257314.11.peg.548 or 257314.11.peg.671

3. Hypoxanthine Phosphoribosyltransferase (Hypoxanthine), EC 2.4.2.8
   Hypoxanthine + 5-Phospho-alpha-D-ribose 1-diphosphate => IMP + Diphosphate  (cytosol)
   Genes: 257314.11.peg.548 or 257314.11.peg.671

4. uracil phosphoribosyltransferase, EC 2.4.2.9
   5-Phospho-alpha-D-ribose 1-diphosphate + uracil => Diphosphate + UMP  (cytosol)
   Genes: (257314.11.peg.1154 or 257314.11.peg.798 or 257314.11.peg.1159) and (257314.11.peg.1154 or 257314.11.peg.1159)

Genes: 257314.11.peg.220, 257314.11.peg.1305, 257314.11.peg.548, 257314.11.peg.671, 257314.11.peg.1154, 257314.11.peg.798, 257314.11.peg.1159